MetaCyc:uracil degradation I (reductive) in Arabidopsis thaliana
Subsystem of Model Exported from COBRA Toolbox (emilpaulitz/PCM), a genome-scale metabolic model of Arabidopsis thaliana. It holds 3 reactions and 1 gene.

reaction | equation | compartment | EC | gene rule | PMID
5,6-Dihydrouracil:NADP+ oxidoreductase | NADP+ + 5,6-Dihydrouracil <-> NADPH + H+, proton + Uracil | chloroplast | 1.3.1.2 | PYD1 [At3g17810] | -
3-ureidopropanoate amidohydrolase | H2O, water + H+, proton + 3-Ureidopropionate -> CO2, carbon dioxide + Ammonia + beta-Alanine | chloroplast | 3.5.1.6 | unknown gene | -
5,6-dihydrouracil amidohydrolase | H2O, water + 5,6-Dihydrouracil <-> 3-Ureidopropionate | chloroplast | 3.5.2.2 | unknown gene | -